# Streptomycin biosynthesis - Streptomyces sp. VN1
KEGG pathway strv00521
Organism: Streptomyces sp. VN1 (Prokaryotes > Bacteria > Actinomycetota > Streptomyces)
Genes are placed on KEGG's reference pathway by orthology. The organism may not use every step.
Only part of this genome's gene assignments is listed here.
Class: Metabolism > Biosynthesis of other secondary metabolites

Reactions:
* D-Glucose 1-phosphate => dTDP-glucose. dTTP + D-Glucose 1-phosphate <=> Diphosphate + dTDP-glucose (R02328, EC 2.7.7.24). Catalysed by glucose-1-phosphate thymidylyltransferase: rfbA (EZV63_00125).
* myo-Inositol => 2,4,6/3,5-Pentahydroxycyclohexanone. myo-Inositol + NAD+ <=> 2,4,6/3,5-Pentahydroxycyclohexanone + NADH + H+ (R01183, EC 1.1.1.18). Catalysed by myo-inositol 2-dehydrogenase / D-chiro-inositol 1-dehydrogenase: EZV63_02890, EZV63_29580.
* D-Glucose => D-Glucose 6-phosphate. ATP + D-Glucose <=> ADP + D-Glucose 6-phosphate (R00299, EC 2.7.1.2). Catalysed by glucokinase: EZV63_03350, EZV63_28905.
